Aromatic Compound degradation in Pseudomonas putida KT2440
Subsystem of pputida_growth_product_cost (HamedRst/GEM-engine), a genome-scale metabolic model of Pseudomonas putida KT2440. It holds 3 reactions and 3 genes.
The model file names no subsystems; reactions are grouped by the subsystem or pathway that their identifiers have in BiGG, VMH, KEGG or MetaCyc, so a group may be only a fragment of its pathway.

reaction | equation | compartment | EC | gene rule | PMID
BZALDH: Benzyl alcohol dehydrogenase | benzyl alcohol + NAD(1-) => benzaldehyde + hydron + NADH(2-) | cytosol | 1.1.1.90 | pWW0_128 | -
BZDH: Benzaldehyde dehydrogenase | benzaldehyde + H2O + NAD(1-) => benzoate + 2 hydron + NADH(2-) | cytosol | 1.2.1.28, 1.2.1.29 | pWW0_131 | -
VNDH_2: 4-hydroxybenzaldehyde dehydrogenase | 4-hydroxybenzaldehyde + H2O + NAD(1-) => 4-hydroxybenzoate + 2 hydron + NADH(2-) | cytosol | 1.2.1.67 | vdh [PP_3357] | -